A KEGG organism pathway
Organism: Xylella taiwanensis (Prokaryotes > Bacteria > other Gammaproteobacteria > Xylella)
Derived from the reference map by orthology, which does not show that the pathway is active here.

Reaction sequence 1:
Step 1: Pyruvate => (S)-2-Acetolactate. (S)-2-Acetolactate + CO2 <=> 2 Pyruvate (R00226, EC 2.2.1.6). Catalysed by acetolactate synthase I/II/III large subunit: AB672_05965; acetolactate synthase II small subunit: AB672_05960.
Step 2: (S)-2-Acetolactate <=> 3-Hydroxy-3-methyl-2-oxobutanoic acid (R05071, EC 1.1.1.86). Catalysed by ketol-acid reductoisomerase: AB672_05970.
Step 3: 3-Hydroxy-3-methyl-2-oxobutanoic acid => (R)-2,3-Dihydroxy-3-methylbutanoate. (R)-2,3-Dihydroxy-3-methylbutanoate + NADP+ <=> 3-Hydroxy-3-methyl-2-oxobutanoic acid + NADPH + H+ (R04440, EC 1.1.1.86). Catalysed by ketol-acid reductoisomerase: AB672_05970.
- Alternative to steps 2-3: (S)-2-Acetolactate => (R)-2,3-Dihydroxy-3-methylbutanoate. (R)-2,3-Dihydroxy-3-methylbutanoate + NADP+ <=> (S)-2-Acetolactate + NADPH + H+ (R04439, EC 1.1.1.86). Catalysed by ketol-acid reductoisomerase: AB672_05970.
Step 4: (R)-2,3-Dihydroxy-3-methylbutanoate => 3-Methyl-2-oxobutanoic acid. (R)-2,3-Dihydroxy-3-methylbutanoate <=> 3-Methyl-2-oxobutanoic acid + H2O (R04441, EC 4.2.1.9). Catalysed by dihydroxy-acid dehydratase: AB672_00410.
Step 5: 3-Methyl-2-oxobutanoic acid <=> L-Valine. L-Valine + 2-Oxoglutarate <=> 3-Methyl-2-oxobutanoic acid + L-Glutamate (R01214, EC 2.6.1.42). Catalysed by branched-chain amino acid aminotransferase: AB672_05220.
Step 6: New starting compound: 2-Oxobutanoate => (S)-2-Aceto-2-hydroxybutanoate. Pyruvate + 2-Oxobutanoate <=> (S)-2-Aceto-2-hydroxybutanoate + CO2 (R08648, EC 2.2.1.6). Catalysed by acetolactate synthase I/II/III large subunit: AB672_05965; acetolactate synthase II small subunit: AB672_05960.
Step 7: (S)-2-Aceto-2-hydroxybutanoate <=> (R)-3-Hydroxy-3-methyl-2-oxopentanoate (R05069, EC 1.1.1.86). Catalysed by ketol-acid reductoisomerase: AB672_05970.
Step 8: (R)-3-Hydroxy-3-methyl-2-oxopentanoate => (R)-2,3-Dihydroxy-3-methylpentanoate. (R)-2,3-Dihydroxy-3-methylpentanoate + NADP+ <=> (R)-3-Hydroxy-3-methyl-2-oxopentanoate + NADPH + H+ (R05068, EC 1.1.1.86). Catalysed by ketol-acid reductoisomerase: AB672_05970.
Step 9: (R)-2,3-Dihydroxy-3-methylpentanoate => (S)-3-Methyl-2-oxopentanoic acid. (R)-2,3-Dihydroxy-3-methylpentanoate <=> (S)-3-Methyl-2-oxopentanoic acid + H2O (R05070, EC 4.2.1.9). Catalysed by dihydroxy-acid dehydratase: AB672_00410.
Step 10: (S)-3-Methyl-2-oxopentanoic acid <=> L-Isoleucine. L-Isoleucine + 2-Oxoglutarate <=> (S)-3-Methyl-2-oxopentanoic acid + L-Glutamate (R02199, EC 2.6.1.42). Catalysed by branched-chain amino acid aminotransferase: AB672_05220.

Reaction sequence 2:
Step 1: 5-Phospho-alpha-D-ribose 1-diphosphate => 1-(5-Phospho-D-ribosyl)-ATP. 1-(5-Phospho-D-ribosyl)-ATP + Diphosphate <=> ATP + 5-Phospho-alpha-D-ribose 1-diphosphate (R01071, EC 2.4.2.17). Catalysed by ATP phosphoribosyltransferase: AB672_07280.
Step 2: 1-(5-Phospho-D-ribosyl)-ATP => Phosphoribosyl-AMP. 1-(5-Phospho-D-ribosyl)-ATP + H2O <=> Phosphoribosyl-AMP + Diphosphate (R04035, EC 3.6.1.31). Catalysed by phosphoribosyl-AMP cyclohydrolase / phosphoribosyl-ATP pyrophosphohydrolase: AB672_07245.
Step 3: Phosphoribosyl-AMP => 5-(5-Phospho-D-ribosylaminoformimino)-1-(5-phosphoribosyl)-imidazole-4-carboxamide. Phosphoribosyl-AMP + H2O <=> 5-(5-Phospho-D-ribosylaminoformimino)-1-(5-phosphoribosyl)-imidazole-4-carboxamide (R04037, EC 3.5.4.19). Catalysed by phosphoribosyl-AMP cyclohydrolase / phosphoribosyl-ATP pyrophosphohydrolase: AB672_07245.
Step 4: 5-(5-Phospho-D-ribosylaminoformimino)-1-(5-phosphoribosyl)-imidazole-4-carboxamide <=> N-(5'-Phospho-D-1'-ribulosylformimino)-5-amino-1-(5''-phospho-D-ribosyl)-4-imidazolecarboxamide (R04640, EC 5.3.1.16). Catalysed by phosphoribosylformimino-5-aminoimidazole carboxamide ribotide isomerase: AB672_07255.
Step 5: N-(5'-Phospho-D-1'-ribulosylformimino)-5-amino-1-(5''-phospho-D-ribosyl)-4-imidazolecarboxamide => D-erythro-1-(Imidazol-4-yl)glycerol 3-phosphate. N-(5'-Phospho-D-1'-ribulosylformimino)-5-amino-1-(5''-phospho-D-ribosyl)-4-imidazolecarboxamide + L-Glutamine <=> D-erythro-1-(Imidazol-4-yl)glycerol 3-phosphate + 1-(5'-Phosphoribosyl)-5-amino-4-imidazolecarboxamide + L-Glutamate (R04558, EC 4.3.2.10). Catalysed by imidazole glycerol-phosphate synthase subunit HisF: AB672_07250; imidazole glycerol-phosphate synthase subunit HisH: hisH (AB672_07260).
Step 6: D-erythro-1-(Imidazol-4-yl)glycerol 3-phosphate => 3-(Imidazol-4-yl)-2-oxopropyl phosphate. D-erythro-1-(Imidazol-4-yl)glycerol 3-phosphate <=> 3-(Imidazol-4-yl)-2-oxopropyl phosphate + H2O (R03457, EC 4.2.1.19). Catalysed by imidazoleglycerol-phosphate dehydratase / histidinol-phosphatase: AB672_07265.
Step 7: 3-(Imidazol-4-yl)-2-oxopropyl phosphate => L-Histidinol phosphate. L-Histidinol phosphate + 2-Oxoglutarate <=> 3-(Imidazol-4-yl)-2-oxopropyl phosphate + L-Glutamate (R03243, EC 2.6.1.9). Catalysed by histidinol-phosphate aminotransferase: AB672_07270.
Step 8: L-Histidinol phosphate => L-Histidinol. L-Histidinol phosphate + H2O <=> L-Histidinol + Orthophosphate (R03013, EC 3.1.3.15). Catalysed by imidazoleglycerol-phosphate dehydratase / histidinol-phosphatase: AB672_07265.
Step 9: L-Histidinol => L-Histidinal. L-Histidinol + NAD+ <=> L-Histidinal + NADH + H+ (R03012, EC 1.1.1.23). Catalysed by histidinol dehydrogenase: hisD (AB672_07275).
Step 10: L-Histidinal => L-Histidine. L-Histidinal + H2O + NAD+ <=> L-Histidine + NADH + H+ (R01163, EC 1.1.1.23). Catalysed by histidinol dehydrogenase: hisD.

Reaction sequence 3:
Step 1: L-Glutamate => N-Acetyl-L-glutamate. Acetyl-CoA + L-Glutamate <=> CoA + N-Acetyl-L-glutamate (R00259, EC 2.3.1.1). Catalysed by bifunctional N-acetylglutamate synthase/kinase: AB672_01695.
Step 2: N-Acetyl-L-glutamate => N-Acetyl-L-glutamate 5-phosphate. ATP + N-Acetyl-L-glutamate <=> ADP + N-Acetyl-L-glutamate 5-phosphate (R02649, EC 2.7.2.8). Catalysed by bifunctional N-acetylglutamate synthase/kinase: AB672_01695.
Step 3: N-Acetyl-L-glutamate 5-phosphate => N-Acetyl-L-glutamate 5-semialdehyde. N-Acetyl-L-glutamate 5-semialdehyde + Orthophosphate + NADP+ <=> N-Acetyl-L-glutamate 5-phosphate + NADPH + H+ (R03443, EC 1.2.1.38). Catalysed by N-acetyl-gamma-glutamyl-phosphate reductase: AB672_01705.
Step 4: N-Acetyl-L-glutamate 5-semialdehyde => N-Acetylornithine. N-Acetylornithine + 2-Oxoglutarate <=> N-Acetyl-L-glutamate 5-semialdehyde + L-Glutamate (R02283, EC 2.6.1.11). Catalysed by acetylornithine/N-succinyldiaminopimelate aminotransferase: AB672_08335.
Step 5: N-Acetylornithine + Carbamoyl phosphate => N-Acetyl-L-citrulline. Carbamoyl phosphate + N-Acetylornithine <=> Orthophosphate + N-Acetyl-L-citrulline (R07245, EC 2.1.3.9). Catalysed by N-acetylornithine carbamoyltransferase: AB672_01675.
Step 6: N-Acetyl-L-citrulline => L-Citrulline. N-Acetyl-L-citrulline + H2O <=> Acetate + L-Citrulline (R09107, EC 3.5.1.16). Catalysed by acetylornithine deacetylase: AB672_01690.
Step 7: L-Citrulline + L-Aspartate => N-(L-Arginino)succinate. ATP + L-Citrulline + L-Aspartate <=> AMP + Diphosphate + N-(L-Arginino)succinate (R01954, EC 6.3.4.5). Catalysed by argininosuccinate synthase: AB672_01680.
Step 8: N-(L-Arginino)succinate => L-Arginine + Fumarate. N-(L-Arginino)succinate <=> Fumarate + L-Arginine (R01086, EC 4.3.2.1). Catalysed by argininosuccinate lyase: AB672_01710.

Reaction sequence 4:
Step 1: Phosphoenolpyruvate + D-Erythrose 4-phosphate => 2-Dehydro-3-deoxy-D-arabino-heptonate 7-phosphate. Phosphoenolpyruvate + D-Erythrose 4-phosphate + H2O <=> 2-Dehydro-3-deoxy-D-arabino-heptonate 7-phosphate + Orthophosphate (R01826, EC 2.5.1.54). Catalysed by 3-deoxy-7-phosphoheptulonate synthase: AB672_00095.
Step 2: 2-Dehydro-3-deoxy-D-arabino-heptonate 7-phosphate => 3-Dehydroquinate. 2-Dehydro-3-deoxy-D-arabino-heptonate 7-phosphate <=> 3-Dehydroquinate + Orthophosphate (R03083, EC 4.2.3.4). Catalysed by 3-dehydroquinate synthase: AB672_03705.
Step 3: 3-Dehydroquinate => 3-Dehydroshikimate. 3-Dehydroquinate <=> 3-Dehydroshikimate + H2O (R03084, EC 4.2.1.10). Catalysed by 3-dehydroquinate dehydratase II: AB672_00180.
Step 4: 3-Dehydroshikimate => Shikimate. Shikimate + NADP+ <=> 3-Dehydroshikimate + NADPH + H+ (R02413, EC 1.1.1.25). Catalysed by shikimate dehydrogenase: AB672_08785.
Step 5: Shikimate => Shikimate 3-phosphate. ATP + Shikimate <=> ADP + Shikimate 3-phosphate (R02412, EC 2.7.1.71). Catalysed by shikimate kinase: aroK (AB672_03710).
Step 6: Shikimate 3-phosphate => 5-O-(1-Carboxyvinyl)-3-phosphoshikimate. Phosphoenolpyruvate + Shikimate 3-phosphate <=> Orthophosphate + 5-O-(1-Carboxyvinyl)-3-phosphoshikimate (R03460, EC 2.5.1.19). Catalysed by 3-phosphoshikimate 1-carboxyvinyltransferase: AB672_07575.
Step 7: 5-O-(1-Carboxyvinyl)-3-phosphoshikimate => Chorismate. 5-O-(1-Carboxyvinyl)-3-phosphoshikimate <=> Chorismate + Orthophosphate (R01714, EC 4.2.3.5). Catalysed by chorismate synthase: AB672_08620.

Reaction sequence 5:
Step 1: Chorismate => Anthranilate. Chorismate + Ammonia <=> Anthranilate + Pyruvate + H2O (R00985, EC 4.1.3.27). Catalysed by anthranilate synthase component I: AB672_00950; anthranilate synthase component II: AB672_00955. Alternatively: Chorismate + L-Glutamine <=> Anthranilate + Pyruvate + L-Glutamate (R00986, EC 4.1.3.27). Catalysed by anthranilate synthase component I: AB672_00950; anthranilate synthase component II: AB672_00955.
Step 2: Anthranilate => N-(5-Phospho-D-ribosyl)anthranilate. N-(5-Phospho-D-ribosyl)anthranilate + Diphosphate <=> Anthranilate + 5-Phospho-alpha-D-ribose 1-diphosphate (R01073, EC 2.4.2.18). Catalysed by anthranilate phosphoribosyltransferase: trpD (AB672_00960).
Step 3: N-(5-Phospho-D-ribosyl)anthranilate <=> 1-(2-Carboxyphenylamino)-1-deoxy-D-ribulose 5-phosphate (R03509, EC 5.3.1.24). Catalysed by phosphoribosylanthranilate isomerase: AB672_08595.
Step 4: 1-(2-Carboxyphenylamino)-1-deoxy-D-ribulose 5-phosphate => Indoleglycerol phosphate. 1-(2-Carboxyphenylamino)-1-deoxy-D-ribulose 5-phosphate <=> Indoleglycerol phosphate + CO2 + H2O (R03508, EC 4.1.1.48). Catalysed by indole-3-glycerol phosphate synthase: trpC (AB672_00965).
Step 5: Indoleglycerol phosphate => L-Tryptophan. L-Serine + Indoleglycerol phosphate <=> L-Tryptophan + D-Glyceraldehyde 3-phosphate + H2O (R02722, EC 4.2.1.20). Catalysed by tryptophan synthase alpha chain: AB672_08580; tryptophan synthase beta chain: AB672_08585.

Reaction sequence 6:
Step 1: L-Aspartate => 4-Phospho-L-aspartate. ATP + L-Aspartate <=> ADP + 4-Phospho-L-aspartate (R00480, EC 2.7.2.4). Catalysed by bifunctional aspartokinase / homoserine dehydrogenase 1: AB672_07305; bifunctional diaminopimelate decarboxylase / aspartate kinase: AB672_02625.
Step 2: 4-Phospho-L-aspartate => L-Aspartate 4-semialdehyde. L-Aspartate 4-semialdehyde + Orthophosphate + NADP+ <=> 4-Phospho-L-aspartate + NADPH + H+ (R02291, EC 1.2.1.11). Catalysed by aspartate-semialdehyde dehydrogenase: AB672_08610.
Step 3: L-Aspartate 4-semialdehyde => L-Homoserine. L-Homoserine + NAD+ <=> L-Aspartate 4-semialdehyde + NADH + H+ (R01773, EC 1.1.1.3). Catalysed by bifunctional aspartokinase / homoserine dehydrogenase 1: AB672_07305. Alternatively: L-Homoserine + NADP+ <=> L-Aspartate 4-semialdehyde + NADPH + H+ (R01775, EC 1.1.1.3). Catalysed by bifunctional aspartokinase / homoserine dehydrogenase 1: AB672_07305.
Step 4: L-Homoserine => O-Phospho-L-homoserine. ATP + L-Homoserine <=> ADP + O-Phospho-L-homoserine (R01771, EC 2.7.1.39). Catalysed by homoserine kinase: AB672_07300.
Step 5: O-Phospho-L-homoserine => L-Threonine. O-Phospho-L-homoserine + H2O <=> L-Threonine + Orthophosphate (R01466, EC 4.2.3.1). Catalysed by threonine synthase: AB672_07295.

Reaction sequence 7:
Step 1: Oxaloacetate + Acetyl-CoA => Citrate. Citrate + CoA <=> Acetyl-CoA + H2O + Oxaloacetate (R00351, EC 2.3.3.1). Catalysed by citrate synthase: gltA (AB672_07800).
Step 2: Citrate => Isocitrate. Citrate <=> cis-Aconitate + H2O (R01325, EC 4.2.1.3). Catalysed by aconitate hydratase: acnA (AB672_01370). Then: Isocitrate <=> cis-Aconitate + H2O (R01900, EC 4.2.1.3). Catalysed by aconitate hydratase: acnA. Alternatively: Citrate <=> Isocitrate (R01324, EC 4.2.1.3). Catalysed by aconitate hydratase: acnA.
Step 3: Isocitrate => 2-Oxoglutarate. Isocitrate + NADP+ <=> Oxalosuccinate + NADPH + H+ (R01899, EC 1.1.1.42). Catalysed by isocitrate dehydrogenase: AB672_10715. Then: Oxalosuccinate <=> 2-Oxoglutarate + CO2 (R00268, EC 1.1.1.42). Catalysed by isocitrate dehydrogenase: AB672_10715. Alternatively: Isocitrate + NADP+ <=> 2-Oxoglutarate + CO2 + NADPH + H+ (R00267, EC 1.1.1.42). Catalysed by isocitrate dehydrogenase: AB672_10715. Alternatively: Isocitrate + NAD+ <=> 2-Oxoglutarate + CO2 + NADH + H+ (R00709, EC 1.1.1.41). Catalysed by isocitrate dehydrogenase (NAD+): AB672_10250.

Reaction sequence 8:
Step 1: Chorismate <=> Prephenate (R01715, EC 5.4.99.5). Catalysed by chorismate mutase: AB672_02790; chorismate mutase / prephenate dehydratase: AB672_07580.
Step 2: Prephenate => Phenylpyruvate. Prephenate <=> Phenylpyruvate + H2O + CO2 (R01373, EC 4.2.1.51). Catalysed by chorismate mutase / prephenate dehydratase: AB672_07580.
Step 3: Phenylpyruvate => L-Phenylalanine. L-Phenylalanine + 2-Oxoglutarate <=> Phenylpyruvate + L-Glutamate (R00694, EC 2.6.1.57, 2.6.1.9). Catalysed by histidinol-phosphate aminotransferase: AB672_07270; aromatic-amino-acid transaminase: AB672_00140.

Reaction sequence 9:
Step 1: Chorismate => Prephenate. Reaction R01715 (AB672_02790, AB672_07580), as in step 1 of reaction sequence 8.
Step 2: Prephenate => 3-(4-Hydroxyphenyl)pyruvate. Prephenate + NAD+ <=> 3-(4-Hydroxyphenyl)pyruvate + CO2 + NADH + H+ (R01728, EC 1.3.1.12). Catalysed by prephenate dehydrogenase: AB672_04785.
Step 3: 3-(4-Hydroxyphenyl)pyruvate => L-Tyrosine. L-Tyrosine + 2-Oxoglutarate <=> 3-(4-Hydroxyphenyl)pyruvate + L-Glutamate (R00734, EC 2.6.1.57, 2.6.1.9). Catalysed by histidinol-phosphate aminotransferase: AB672_07270; aromatic-amino-acid transaminase: AB672_00140.

Reaction sequence 10:
Step 1: L-Glutamate => L-Glutamyl 5-phosphate. ATP + L-Glutamate <=> ADP + L-Glutamyl 5-phosphate (R00239, EC 2.7.2.11). Catalysed by glutamate 5-kinase: AB672_01715.
Step 2: L-Glutamyl 5-phosphate => L-Glutamate 5-semialdehyde. L-Glutamate 5-semialdehyde + Orthophosphate + NADP+ <=> L-Glutamyl 5-phosphate + NADPH + H+ (R03313, EC 1.2.1.41). Catalysed by glutamate-5-semialdehyde dehydrogenase: AB672_01720.
Step 3: L-Glutamate 5-semialdehyde => (S)-1-Pyrroline-5-carboxylate. L-Glutamate 5-semialdehyde <=> (S)-1-Pyrroline-5-carboxylate + H2O (R03314). Non-enzymatic.
Step 4: (S)-1-Pyrroline-5-carboxylate => L-Proline. L-Proline + NADP+ <=> (S)-1-Pyrroline-5-carboxylate + NADPH + H+ (R01251, EC 1.5.1.2). Catalysed by pyrroline-5-carboxylate reductase: AB672_10770.

Reaction sequence 11 (genes listed for only part of it):
Step 1: L-Aspartate => 4-Phospho-L-aspartate. Reaction R00480 (AB672_07305, AB672_02625), as in step 1 of reaction sequence 6.
Step 2: 4-Phospho-L-aspartate => L-Aspartate 4-semialdehyde. Reaction R02291 (AB672_08610), as in step 2 of reaction sequence 6.
Step 3: L-Aspartate 4-semialdehyde => (2S,4S)-4-Hydroxy-2,3,4,5-tetrahydrodipicolinate. L-Aspartate 4-semialdehyde + Pyruvate <=> (2S,4S)-4-Hydroxy-2,3,4,5-tetrahydrodipicolinate + H2O (R10147, EC 4.3.3.7). Catalysed by 4-hydroxy-tetrahydrodipicolinate synthase: AB672_09775.
Step 4: (2S,4S)-4-Hydroxy-2,3,4,5-tetrahydrodipicolinate => 2,3,4,5-Tetrahydrodipicolinate. Reaction R04198 or R04199. No gene is listed for this step.
Step 5: 2,3,4,5-Tetrahydrodipicolinate => N-Succinyl-2-L-amino-6-oxoheptanedioate. Succinyl-CoA + 2,3,4,5-Tetrahydrodipicolinate + H2O <=> CoA + N-Succinyl-2-L-amino-6-oxoheptanedioate (R04365, EC 2.3.1.117). Catalysed by 2,3,4,5-tetrahydropyridine-2,6-dicarboxylate N-succinyltransferase: AB672_00480.
Step 6: N-Succinyl-2-L-amino-6-oxoheptanedioate => N-Succinyl-LL-2,6-diaminoheptanedioate. N-Succinyl-LL-2,6-diaminoheptanedioate + 2-Oxoglutarate <=> N-Succinyl-2-L-amino-6-oxoheptanedioate + L-Glutamate (R04475, EC 2.6.1.17). Catalysed by acetylornithine/N-succinyldiaminopimelate aminotransferase: AB672_08335.
Step 7: N-Succinyl-LL-2,6-diaminoheptanedioate => LL-2,6-Diaminoheptanedioate. N-Succinyl-LL-2,6-diaminoheptanedioate + H2O <=> Succinate + LL-2,6-Diaminoheptanedioate (R02734, EC 3.5.1.18). Catalysed by succinyl-diaminopimelate desuccinylase: AB672_00490.
Step 8: LL-2,6-Diaminoheptanedioate <=> meso-2,6-Diaminoheptanedioate (R02735, EC 5.1.1.7). Catalysed by diaminopimelate epimerase: AB672_08075.
Step 9: meso-2,6-Diaminoheptanedioate => L-Lysine. meso-2,6-Diaminoheptanedioate <=> L-Lysine + CO2 (R00451, EC 4.1.1.20). Catalysed by bifunctional diaminopimelate decarboxylase / aspartate kinase: AB672_02625.

Reaction sequence 12 (genes listed for only part of it):
Step 1: L-Aspartate => 4-Phospho-L-aspartate. Reaction R00480 (AB672_07305, AB672_02625), as in step 1 of reaction sequence 6.
Step 2: 4-Phospho-L-aspartate => L-Aspartate 4-semialdehyde. Reaction R02291 (AB672_08610), as in step 2 of reaction sequence 6.
Step 3: L-Aspartate 4-semialdehyde => L-Homoserine. Reaction R01773 (AB672_07305), as in step 3 of reaction sequence 6. Alternatively: Reaction R01775 (AB672_07305), as in step 3 of reaction sequence 6.
Step 4: L-Homoserine => O-Succinyl-L-homoserine. Succinyl-CoA + L-Homoserine <=> CoA + O-Succinyl-L-homoserine (R01777, EC 2.3.1.46). Catalysed by homoserine O-acetyltransferase/O-succinyltransferase: AB672_04155, AB672_11205.
Step 5: O-Succinyl-L-homoserine => L-Cystathionine. O-Succinyl-L-homoserine + L-Cysteine <=> L-Cystathionine + Succinate (R03260, EC 2.5.1.48). Catalysed by cystathionine gamma-synthase: AB672_11200.
Step 6: From the product of step 3: L-Homoserine => O-Phospho-L-homoserine. Reaction R01771 (AB672_07300), as in step 4 of reaction sequence 6.
Step 7: O-Phospho-L-homoserine => L-Cystathionine. Reaction R13363. No gene is listed for this step.
Step 8: L-Cystathionine => L-Homocysteine. Reaction R01286. No gene is listed for this step.
Step 9: L-Homocysteine => L-Methionine. 5-Methyltetrahydropteroyltri-L-glutamate + L-Homocysteine <=> Tetrahydropteroyltri-L-glutamate + L-Methionine (R04405, EC 2.1.1.14). Catalysed by 5-methyltetrahydropteroyltriglutamate--homocysteine methyltransferase: AB672_07510.

Reaction sequence 13 (genes listed for only part of it):
Step 1: Glycerone phosphate <=> D-Glyceraldehyde 3-phosphate. D-Glyceraldehyde 3-phosphate <=> Glycerone phosphate (R01015, EC 5.3.1.1). Catalysed by triosephosphate isomerase (TIM): AB672_01445.
Step 2: D-Glyceraldehyde 3-phosphate <=> 3-Phospho-D-glyceroyl phosphate. D-Glyceraldehyde 3-phosphate + Orthophosphate + NAD+ <=> 3-Phospho-D-glyceroyl phosphate + NADH + H+ (R01061, EC 1.2.1.12). Catalysed by glyceraldehyde 3-phosphate dehydrogenase (phosphorylating): AB672_09250.
Step 3: 3-Phospho-D-glyceroyl phosphate <=> 3-Phospho-D-glycerate. Reaction R01512. No gene is listed for this step.
Step 4: 3-Phospho-D-glycerate <=> 2-Phospho-D-glycerate. 2-Phospho-D-glycerate <=> 3-Phospho-D-glycerate (R01518, EC 5.4.2.11). Catalysed by 2,3-bisphosphoglycerate-dependent phosphoglycerate mutase: gpmA (AB672_06240).
Step 5: 2-Phospho-D-glycerate <=> Phosphoenolpyruvate. 2-Phospho-D-glycerate <=> Phosphoenolpyruvate + H2O (R00658, EC 4.2.1.11). Catalysed by enolase 1/2/3: eno (AB672_03520).
Step 6: Phosphoenolpyruvate => Pyruvate. ATP + Pyruvate <=> ADP + Phosphoenolpyruvate (R00200, EC 2.7.1.40). Catalysed by pyruvate kinase: AB672_11380.

Reaction sequence 14 (genes listed for only part of it):
Step 1: D-Fructose 6-phosphate + D-Glyceraldehyde 3-phosphate <=> D-Erythrose 4-phosphate + D-Xylulose 5-phosphate (R01067, EC 2.2.1.1). Catalysed by transketolase: AB672_06525.
Step 2: D-Erythrose 4-phosphate + D-Fructose 6-phosphate <=> Sedoheptulose 7-phosphate + D-Glyceraldehyde 3-phosphate. Reaction R08575. No gene is listed for this step.
Step 3: Sedoheptulose 7-phosphate + D-Glyceraldehyde 3-phosphate <=> D-Ribose 5-phosphate + D-Xylulose 5-phosphate (R01641, EC 2.2.1.1). Catalysed by transketolase: AB672_06525.
Step 4: D-Xylulose 5-phosphate <=> D-Ribulose 5-phosphate. D-Ribulose 5-phosphate <=> D-Xylulose 5-phosphate (R01529, EC 5.1.3.1). Catalysed by ribulose-phosphate 3-epimerase: AB672_00940.
Step 5: D-Ribulose 5-phosphate <=> D-Ribose 5-phosphate. D-Ribose 5-phosphate <=> D-Ribulose 5-phosphate (R01056, EC 5.3.1.6). Catalysed by ribose 5-phosphate isomerase A: AB672_05150.

Reaction sequence 15 (genes listed for only part of it):
Step 1: Pyruvate => (R)-2-Methylmalate. Reaction R07399. No gene is listed for this step.
Step 2: (R)-2-Methylmalate => 2-Methylmaleate. (R)-2-Methylmalate <=> 2-Methylmaleate + H2O (R03896, EC 4.2.1.35). Catalysed by 3-isopropylmalate/(R)-2-methylmalate dehydratase large subunit: AB672_04625; 3-isopropylmalate/(R)-2-methylmalate dehydratase small subunit: AB672_04630.
Step 3: 2-Methylmaleate => D-erythro-3-Methylmalate. 2-Methylmaleate + H2O <=> D-erythro-3-Methylmalate (R03898, EC 4.2.1.35). Catalysed by 3-isopropylmalate/(R)-2-methylmalate dehydratase large subunit: AB672_04625; 3-isopropylmalate/(R)-2-methylmalate dehydratase small subunit: AB672_04630.
Step 4: D-erythro-3-Methylmalate => 2-Oxobutanoate. 2-Oxobutanoate + CO2 + NADH + H+ <=> D-erythro-3-Methylmalate + NAD+ (R00994, EC 1.1.1.85). Catalysed by 3-isopropylmalate dehydrogenase: AB672_04640.

Reaction sequence 16 (genes listed for only part of it):
Step 1: 3-Phospho-D-glycerate <=> 3-Phosphonooxypyruvate. 3-Phospho-D-glycerate + NAD+ <=> 3-Phosphonooxypyruvate + NADH + H+ (R01513, EC 1.1.1.95). Catalysed by D-3-phosphoglycerate dehydrogenase / 2-oxoglutarate reductase: AB672_07190.
Step 2: 3-Phosphonooxypyruvate <=> O-Phospho-L-serine. O-Phospho-L-serine + 2-Oxoglutarate <=> 3-Phosphonooxypyruvate + L-Glutamate (R04173, EC 2.6.1.52). Catalysed by phosphoserine aminotransferase: AB672_07585.
Step 3: O-Phospho-L-serine => L-Serine. Reaction R00582. No gene is listed for this step.

Further reactions:
- L-Methionine => S-Adenosyl-L-methionine. Orthophosphate + Diphosphate + S-Adenosyl-L-methionine <=> ATP + L-Methionine + H2O (R00177, EC 2.5.1.6). Catalysed by S-adenosylmethionine synthetase: AB672_09525.
- N-Acetylornithine => L-Ornithine. N-Acetylornithine + H2O <=> Acetate + L-Ornithine (R00669, EC 3.5.1.16). Catalysed by acetylornithine deacetylase: AB672_01690.
- D-Fructose 6-phosphate <=> D-Fructose 1,6-bisphosphate. ATP + D-Fructose 6-phosphate <=> ADP + D-Fructose 1,6-bisphosphate (R00756, EC 2.7.1.11). Catalysed by ATP-dependent phosphofructokinase / diphosphate-dependent phosphofructokinase: AB672_01280.
- D-Fructose 1,6-bisphosphate <=> D-Glyceraldehyde 3-phosphate. D-Fructose 1,6-bisphosphate <=> Glycerone phosphate + D-Glyceraldehyde 3-phosphate (R01068, EC 4.1.2.13). Catalysed by fructose-bisphosphate aldolase, class I: AB672_11370.
- Prephenate => L-Arogenate. Oxaloacetate + L-Arogenate <=> L-Aspartate + Prephenate (R01731, EC 2.6.1.57). Catalysed by aromatic-amino-acid transaminase: AB672_00140.
- L-Arogenate => L-Phenylalanine. L-Arogenate <=> L-Phenylalanine + H2O + CO2 (R00691, EC 4.2.1.51). Catalysed by chorismate mutase / prephenate dehydratase: AB672_07580.
- O-Acetyl-L-serine + Hydrogen sulfide => L-Cysteine. O-Acetyl-L-serine + Hydrogen sulfide <=> L-Cysteine + Acetate (R00897, EC 2.5.1.47). Catalysed by cysteine synthase: AB672_00545, AB672_11360.
- L-Serine + L-Homocysteine => L-Cystathionine. L-Serine + L-Homocysteine <=> L-Cystathionine + H2O (R01290, EC 4.2.1.22). Catalysed by cystathionine beta-synthase: AB672_08875.
- D-Ribose 5-phosphate => 5-Phospho-alpha-D-ribose 1-diphosphate. ATP + D-Ribose 5-phosphate <=> AMP + 5-Phospho-alpha-D-ribose 1-diphosphate (R01049, EC 2.7.6.1). Catalysed by ribose-phosphate pyrophosphokinase: AB672_10465.
- 3-Methyl-2-oxobutanoic acid => alpha-Isopropylmalate. alpha-Isopropylmalate + CoA <=> Acetyl-CoA + 3-Methyl-2-oxobutanoic acid + H2O (R01213, EC 2.3.3.13). Catalysed by 2-isopropylmalate synthase: AB672_05950.
- alpha-Isopropylmalate => (2R,3S)-3-Isopropylmalate. (2R,3S)-3-Isopropylmalate <=> alpha-Isopropylmalate (R10170, EC 4.2.1.33). Catalysed by 3-isopropylmalate/(R)-2-methylmalate dehydratase large subunit: AB672_04625; 3-isopropylmalate/(R)-2-methylmalate dehydratase small subunit: AB672_04630.
- (2R,3S)-3-Isopropylmalate => 4-Methyl-2-oxopentanoate. (2R,3S)-3-Isopropylmalate + NAD+ <=> 4-Methyl-2-oxopentanoate + CO2 + NADH + H+ (R10052, EC 1.1.1.85). Catalysed by 3-isopropylmalate dehydrogenase: AB672_04640.
- L-Aspartate => L-Asparagine. ATP + L-Aspartate + L-Glutamine + H2O <=> AMP + Diphosphate + L-Asparagine + L-Glutamate (R00578, EC 6.3.5.4). Catalysed by asparagine synthase (glutamine-hydrolysing): asnB (AB672_00495).
- L-Glutamate => L-Glutamine. ATP + L-Glutamate + Ammonia <=> ADP + Orthophosphate + L-Glutamine (R00253, EC 6.3.1.2). Catalysed by glutamine synthetase: glnA (AB672_06065).
- L-Glutamine => L-Glutamate. 2 L-Glutamate + NADP+ <=> L-Glutamine + 2-Oxoglutarate + NADPH + H+ (R00114, EC 1.4.1.13). Catalysed by glutamate synthase (NADPH) large chain: gltB (AB672_10765); glutamate synthase (NADPH) small chain: AB672_10760.
- Glycine <=> L-Serine. 5,10-Methylenetetrahydrofolate + Glycine + H2O <=> Tetrahydrofolate + L-Serine (R00945, EC 2.1.2.1). Catalysed by glycine hydroxymethyltransferase: glyA (AB672_09865).
- 2-Oxoglutarate <=> L-Glutamate. L-Alanine + 2-Oxoglutarate <=> Pyruvate + L-Glutamate (R00258, EC 2.6.1.2). Catalysed by alanine-synthesizing transaminase: AB672_04525.
- (S)-1-Pyrroline-5-carboxylate => L-Proline. L-Proline + NAD+ <=> (S)-1-Pyrroline-5-carboxylate + NADH + H+ (R01248, EC 1.5.1.2). Catalysed by pyrroline-5-carboxylate reductase: AB672_10770.
- O-Phospho-L-serine => L-Cysteine. O-Phospho-L-serine + Hydrogen sulfide <=> L-Cysteine + Orthophosphate (R07274, EC 2.5.1.47). Catalysed by cysteine synthase: AB672_00545, AB672_11360.
- L-Histidinol => L-Histidine. L-Histidinol + 2 NAD+ + H2O <=> L-Histidine + 2 NADH + 2 H+ (R01158, EC 1.1.1.23). Catalysed by histidinol dehydrogenase: hisD.
- L-Leucine <=> 4-Methyl-2-oxopentanoate. L-Leucine + 2-Oxoglutarate <=> 4-Methyl-2-oxopentanoate + L-Glutamate (R01090, EC 2.6.1.42). Catalysed by branched-chain amino acid aminotransferase: AB672_05220.

This pathway is Biosynthesis of amino acids - Xylella taiwanensis.
KEGG pathway xtw01230
Class: Pathway map

This map presents a modular architecture of the biosynthesis pathways of twenty amino acids, which may be viewed as consisting of the core part and its extensions. The core part is the KEGG module for conversion of three-carbon compounds from glyceraldehyde-3P to pyruvate, together with the pathways around serine and glycine. This KEGG module is the most conserved one in the KEGG MODULE database and is found in almost all the completely sequenced genomes. The extensions are the pathways containing the reaction modules RM001, RM033, RM032, and RM002 for biosynthesis of branched-chain amino acids (left) and basic amino acids (bottom), and the pathways for biosynthesis of histidine and aromatic amino acids (top right). It is interesting to note that the so-called essential amino acids that cannot be synthesized in human and other organisms generally appear in these extensions. Furthermore, the bottom extension of basic amino acids appears to be most divergent containing multiple pathways for lysine biosynthesis and multiple gene sets for arginine biosynthesis.

Modules complete in this genome:
- Valine/isoleucine biosynthesis, pyruvate => valine / 2-oxobutanoate => isoleucine (M00019)
- Shikimate pathway, phosphoenolpyruvate + erythrose-4P => chorismate (M00022)
- Tryptophan biosynthesis, chorismate => tryptophan (M00023)
- Phenylalanine biosynthesis, chorismate => phenylpyruvate => phenylalanine (M00024)
- Tyrosine biosynthesis, chorismate => HPP => tyrosine (M00025)
- Histidine biosynthesis, PRPP => histidine (M00026)
- Ornithine biosynthesis, glutamate => ornithine (M00028)
- Citrate cycle, first carbon oxidation, oxaloacetate => 2-oxoglutarate (M00010)
- PRPP biosynthesis, ribose-5P => PRPP (M00005)
- Proline biosynthesis, glutamate => proline (M00015)
- Threonine biosynthesis, aspartate => homoserine => threonine (M00018)
- Leucine biosynthesis, 2-oxoisovalerate => 2-oxoisocaproate (M00432)
- Arginine biosynthesis, glutamate => acetylcitrulline => arginine (M00845)
